One subsystem of Generated by homology with MetaCyc database (JunGeng/Microbiota-D3), a genome-scale metabolic model of Limosilactobacillus vaginalis DSM 5837 = ATCC 49540: 7 reactions and 9 genes.

1. fumarase;fumarate hydratase;fumarase C;fumarase A;fumarase B, EC 4.2.1.2
   (S)-malate ⇌ fumarate + H2O  (system)
   Genes: N4627_RS07775
   Rhea 12463; KEGG R01082

2. alcohol dehydrogenase;ethanol dehydrogenase;NAD-dependent alcohol dehydrogenase;ethanol:NAD+ oxidoreductase, EC 1.1.1.1
   ethanol + NAD+ ⇌ acetaldehyde + NADH + H+  (system)
   Genes: WP_003716597.1 or adhP or WP_003717440.1 or WP_003717542.1
   Rhea 25293; KEGG R00754

3. acetaldehyde dehydrogenase (acylating);acetaldehyde dehydrogenase (acetylating);acylating aldehyde dehydrogenase, EC 1.2.1.10
   acetaldehyde + CoA + NAD+ ⇌ acetyl-CoA + NADH + H+  (system)
   Genes: WP_003717542.1
   Rhea 23291; KEGG R00228

4. phosphate acetyltransferase;phosphotransacetylase, EC 2.3.1.8
   acetyl-CoA + phosphate ⇌ acetyl phosphate + CoA  (system)
   Genes: pta
   Rhea 19524; KEGG R00230

5. acetate kinase, EC 2.7.2.1
   acetate + ATP ⇌ acetyl phosphate + ADP  (system)
   Genes: N4627_RS02705
   Rhea 11355; KEGG R00315

6. pyruvate kinase, EC 2.7.1.40
   ADP + phosphoenolpyruvate + H+ → ATP + pyruvate  (system)
   Genes: WP_040531153.1
   Rhea 18157; KEGG R00200

7. D-lactate dehydrogenase, EC 1.1.1.28
   NADH + H+ + pyruvate → (R)-lactate + NAD+  (system)
   Genes: WP_003716404.1
   Rhea 16371; KEGG R00704

Subsystem: mixed acid fermentation